AGORA2 Streptococcus agalactiae STIR CD 26: Fatty acid oxidation
Organism: Streptococcus agalactiae STIR CD 26
11 reactions and 11 genes.

reaction | equation | compartment | EC | gene rule | PMID
ACACT2r: acetyl-CoA C-acyltransferase (butanoyl-CoA) (r) | Acetyl-CoA + Butanoyl-CoA ⇌ 3-Oxohexanoyl-CoA + CoA | cytosol | 2.3.1.16 | SAG0130_RS118915 or (WP_000796107.1 or SAG0130_RS118915) | -
ACACT3r: acetyl-CoA C-acyltransferase (hexanoyl-CoA) (r) | Acetyl-CoA + Hexanoyl-CoA (n-C6:0CoA) ⇌ 3-Oxooctanoyl-CoA + CoA | cytosol | 2.3.1.16 | SAG0130_RS118915 | -
ACACT4r: acetyl-CoA C-acyltransferase (octanoyl-CoA) (r) | Acetyl-CoA + Octanoyl-CoA (n-C8:0CoA) ⇌ 3-Oxodecanoyl-CoA + CoA | cytosol | 2.3.1.16 | SAG0130_RS118915 | -
ACACT5r: acetyl-CoA C-acyltransferase (decanoyl-CoA) (r) | Acetyl-CoA + Decanoyl-CoA (n-C10:0CoA) ⇌ 3-Oxododecanoyl-CoA + CoA | cytosol | 2.3.1.16 | SAG0130_RS118915 | -
ACACT6r: acetyl-CoA C-acyltransferase (dodecanoyl-CoA) (r) | Acetyl-CoA + Dodecanoyl-CoA (n-C12:0CoA) ⇌ 3-Oxotetradecanoyl-CoA + CoA | cytosol | 2.3.1.16 | SAG0130_RS118915 | -
ACACT7r: acetyl-CoA C-acyltransferase (tetradecanoyl-CoA) (r) | Acetyl-CoA + Tetradecanoyl-CoA (n-C14:0CoA) ⇌ 3-oxopalmitoyl-CoA(4-) + CoA | cytosol | 2.3.1.16 | SAG0130_RS118915 | -
ACOATA: Acetyl Coenzyme A Acp Transacylase | acyl carrier protein + Acetyl-CoA ⇌ Acetyl-ACP + CoA | cytosol | 2.3.1.38 | SAG0130_RS116690 and (SAG0130_RS116665 or SAG0130_RS115475) | -
HACLCOAOR: (3S)-3-Hydroxyacyl-CoA:NAD+ oxidoreductase | (S)-3-Hydroxyacyl-CoA + NAD+ ⇌ 3-Oxoacyl-CoA + H+ + NADH | cytosol | - | SAG0130_RS114535 | -
HBCOAOR: (S)-3-Hydroxybutanoyl-CoA:NADP+ oxidoreductase | 3-Hydroxybutanoyl-CoA + NADP+ ⇌ Acetoacetyl-CoA + 2 H+ + NADPH | cytosol | - | WP_000153116.1 or SAG0130_RS114535 | -
MCOATA: Malonyl Coenzyme A-Acp Transacylase | acyl carrier protein + Malonyl-CoA ⇌ CoA + Malonyl-[acyl-carrier protein] | cytosol | 2.3.1.85 | fabD or SAG0130_RS116675 | -
PCOAAT: Palmitoyl-CoA:retinol O-acyltransferase | O2 + Palmitoyl-CoA (n-C16:0CoA) + All-trans-Retinol → Retinyl Palmitate + CoA + H2O | cytosol | - | SAG0130_RS111915 or WP_032455489.1 | -